One subsystem of GCF_000203855.3_ASM20385v3_genomic (zimmmermann-kogadeeva-group/GEMsembler), a genome-scale metabolic model of an organism or community that the file does not name: 3 reactions and 2 genes.

1. S-Adenosyl-L-methionine:L-homocysteine S-methyltransferase, EC 2.1.1.10
   S-Adenosyl-L-methionine + Homocysteine -> H+ + L-Methionine + S-Adenosyl-homocysteine  (cytosol)
   Genes: NC_004567.2_1186112_1186969
   KEGG R00650; MetaNetX MNXR100577

2. S-methylmethionine homocysteine transmethylase, EC 2.1.1.10
   Homocysteine + S-Methyl-L-methionine -> H+ + 2 L-Methionine  (cytosol)
   Genes: NC_004567.2_1186112_1186969
   KEGG R11063; MetaNetX MNXR100578

3. 5-methyltetrahydropteroyltri-L-glutamate:L-selenohomocysteine Se-methyltransferase, EC 2.1.1.14
   5-Methyltetrahydropteroyltri-L-glutamate + Selenohomocysteine <-> Tetrahydropteroyltri-L-glutamate + Selenomethionine  (cytosol)
   Genes: NC_004567.2_1260049_1257788

Subsystem: L-methionine salvage from L-homocysteine